AGORA2 Streptococcus mutans U138: genome-scale metabolic model of Streptococcus mutans U138 (version 2.01)
AGORA2 reconstructs the metabolism of human-associated microbes: drafts from KBase/ModelSEED refined with the DEMETER pipeline (Heinken et al. 2023, PMID 36658342).

The model has 1379 reactions, 1339 metabolites and 827 genes. Metabolites by compartment: cytosol 1184, extracellular space 155.

Subsystems (reactions, genes):
- Exchange/demand reaction: 165, 124
- Transport, extracellular: 147, 94
- Glycerophospholipid metabolism: 128, 37
- Fatty acid synthesis: 108, 6
- Cell wall biosynthesis: 61, 35
- Nucleotide interconversion: 48, 44
- Glycolysis/gluconeogenesis: 32, 54
- Xenobiotics metabolism: 27, 17
- Folate metabolism: 26, 26
- Valine, leucine, and isoleucine metabolism: 25, 22
- Methionine and cysteine metabolism: 25, 29
- Pyrimidine synthesis: 23, 30
- Arginine and proline metabolism: 22, 27
- Ubiquinone and other terpenoid-quinone biosynthesis: 21, 0
- Starch and sucrose metabolism: 20, 14
- Peptide metabolism: 18, 3
- Purine catabolism: 17, 19
- Pyruvate metabolism: 17, 29
- Tryptophan metabolism: 15, 14
- Flavonoid, isoflavonoid, and polyphenol metabolism: 15, 13
- Histidine metabolism: 15, 24
- Aminosugar metabolism: 14, 21
- Pyrimidine catabolism: 14, 14
- Pentose phosphate pathway: 14, 20
- Fructose and mannose metabolism: 14, 25
- NAD metabolism: 14, 15
- Glycine, serine, alanine, and threonine metabolism: 13, 24
- Pentose and glucuronate interconversions: 12, 15
- Vitamin B12 metabolism: 12, 3
- Reactions with no subsystem: 12, 15
- Phenylalanine metabolism: 12, 18
- CoA synthesis: 11, 11
- Galactose metabolism: 11, 16
- Plant polysaccharide degradation: 11, 6
- Fatty acid oxidation: 11, 10
- Citric acid cycle: 11, 13
- Purine synthesis: 11, 17
- Lysine metabolism: 10, 10
- Propanoate metabolism: 9, 16
- Alanine and aspartate metabolism: 8, 13
- Vitamin B6 metabolism: 7, 8
- Urea cycle: 7, 8
- Sulfur metabolism: 7, 11
- Heme synthesis: 7, 2
- Squalene and cholesterol synthesis: 7, 14
- Terpenoid backbone biosynthesis: 6, 3
- Vitamin B2 metabolism: 6, 12
- Glutamate metabolism: 6, 12
- Miscellaneous: 6, 10
- Inositol phosphate metabolism: 6, 6
- Tyrosine metabolism: 5, 13
- Beta-alanine metabolism: 5, 9
- Butanoate metabolism: 5, 9
- Glutathione metabolism: 5, 8
- N-glycan degradation: 5, 3
- O-glycan degradation: 5, 2
- Thiamine metabolism: 5, 9
- Nucleotide salvage pathway: 4, 7
- Drug metabolism: 4, 3
- Nucleotide sugar metabolism: 4, 8
- Tetrahydrobiopterin metabolism: 4, 4
- Cholesterol metabolism: 4, 3
- Lipopolysaccharide biosynthesis: 4, 6
- Vitamin A metabolism: 4, 5
- Unassigned: 4, 10
- Sphingolipid metabolism: 3, 1
- Ascorbate and aldarate metabolism: 3, 4
- Glyoxylate and dicarboxylate metabolism: 3, 4
- Benzoate degradation: 2, 3
- Zeatin biosynthesis: 2, 2
- Biotin metabolism: 2, 5
- Atrazine degradation: 2, 2
- C5-branched dibasic acid metabolism: 2, 3
- Methane metabolism: 2, 2
- Bile acid metabolism: 2, 3
- tRNA Charging: 2, 1
- Histone phosphorylation: 2, 6
- Limonene and pinene degradation: 2, 2
- ROS detoxification: 2, 3
- Taurine and hypotaurine metabolism: 2, 2
- Steroid metabolism: 1, 1
- Aminobenzoate degradation: 1, 1
- Toluene degradation: 1, 1
- Geraniol degradation: 1, 2
- Biosynthesis of siderophore group nonribosomal peptides: 1, 3
- Primary amine metabolism: 1, 3
- Cyanoamino acid metabolism: 1, 2
- Oxidative phosphorylation: 1, 2
- Lipoate metabolism: 1, 1
- Isoquinoline alkaloid biosynthesis: 1, 1
- Carbon fixation in photosynthetic organisms: 1, 1
- Selenoamino acid metabolism: 1, 3
- Others: 1, 3
- CoA catabolism: 1, 1
- Bile acid synthesis: 1, 2